Valine, leucine, and isoleucine metabolism in Enterococcus faecalis B15725
Subsystem of AGORA2 Enterococcus faecalis B15725, a genome-scale metabolic model of Enterococcus faecalis B15725, version 2.01. It holds 14 reactions and 7 genes.

- 2-methylbutanoyl-CoA(4-) + dihydrolipoamide <-> S-(2-Methylbutanoyl)-dihydrolipoamide + Coenzyme A in the cytosol. (S)-2-methylbutanoyl-CoA:enzyme N6-(dihydrolipoyl)lysine S-(2-methylbutanoyl)transferase (EC 2.3.1.168), encoded by Q93_RS14495. MetaNetX MNXR80058.
- dihydrolipoamide + Isovaleryl-CoA <-> S-(2-Methylbutanoyl)-dihydrolipoamide + Coenzyme A in the cytosol. 3-methylbutanoyl-CoA:enzyme N6-(dihydrolipoyl)lysine (EC 2.3.1.168), encoded by Q93_RS14495. MetaNetX MNXR80105.
- 2-Methyl-1-hydroxybutyl-TPP + lipoamide <-> S-(2-Methylbutanoyl)-dihydrolipoamide + Thiamine diphosphate in the cytosol. LPAMMBT2 (EC 1.2.4.4), encoded by Q93_RS14500 and Q93_RS14505. MetaNetX MNXR80309.
- 3-methyl-2-oxobutanoate + proton + Thiamine diphosphate -> 2-Methyl-1-hydroxypropyl-TPP + Carbon dioxide in the cytosol. Branched-chain alpha-keto acid dehydrogenase, E1 component, beta subunit (EC 1.2.4.4), encoded by Q93_RS14505 and Q93_RS14500. MetaNetX MNXR75110.
- 2-Methyl-1-hydroxypropyl-TPP + lipoamide <-> S-(2-Methylpropanoyl)-dihydrolipoamide + Thiamine diphosphate in the cytosol. LPAMMPT (EC 1.2.4.4), encoded by Q93_RS14505 and Q93_RS14500. MetaNetX MNXR80306.
- dihydrolipoamide + isobutyryl-CoA(4-) <-> S-(2-Methylpropanoyl)-dihydrolipoamide + Coenzyme A in the cytosol. 2-methylpropanoyl-coa[c]:enzyme N6-(dihydrolipoyl)lysine (EC 2.3.1.168), encoded by Q93_RS14495. MetaNetX MNXR79575.
- 3-methyl-2-oxopentanoate + proton + Thiamine diphosphate -> 2-Methyl-1-hydroxybutyl-TPP + Carbon dioxide in the cytosol. 3 methyl 2 oxopentanoate decarboxylase (EC 1.2.4.4), encoded by Q93_RS14500 and Q93_RS14505. MetaNetX MNXR80308.
- 4-methyl-2-oxopentanoate + proton + Thiamine diphosphate -> 3-Methyl-1-hydroxybutyl-TPP + Carbon dioxide in the cytosol. 4-methyl-2-oxopentanoate decarboxylase (EC 1.2.4.4), encoded by Q93_RS14500 and Q93_RS14505. MetaNetX MNXR75112.
- 3-Methyl-1-hydroxybutyl-TPP + lipoamide <-> S-(3-Methylbutanoyl)-dihydrolipoamide + Thiamine diphosphate in the cytosol. LPAMMBT (EC 1.2.4.4), encoded by Q93_RS14505 and Q93_RS14500. MetaNetX MNXR80307.
- proton + Pyruvate + Thiamine diphosphate -> Carbon dioxide + Hydroxy ethyl Thiamin diphosphate in the cytosol. pyruvatethiamin diphosphate acetaldehydetransferase (EC 2.2.1.6), encoded by Q93_RS12310 or (Q93_RS13010 and Q93_RS13005). MetaNetX MNXR73600.
- S-Acetyldihydrolipoamide + Thiamine diphosphate -> Hydroxy ethyl Thiamin diphosphate + lipoamide in the cytosol. Lipoamide synthase (EC 1.2.4.1), encoded by Q93_RS13005 and Q93_RS13010. MetaNetX MNXR79609.
- 2-Oxoglutarate + L-isoleucine <-> 3-methyl-2-oxopentanoate + L-glutamate in the cytosol. Isoleucine Transaminase (EC 2.6.1.42), encoded by 1151186.3.1452_18.peg. Rhea 24804; KEGG R02199; MetaNetX MNXR96228.
- 2-Oxoglutarate + L-leucine <-> 4-methyl-2-oxopentanoate + L-glutamate in the cytosol. Leucine Transaminase (EC 2.6.1.42, 2.6.1.6, 2.6.1.67), encoded by 1151186.3.1452_18.peg. Rhea 18324; KEGG R01090; MetaNetX MNXR96229.
- 2-Oxoglutarate + L-valine <-> 3-methyl-2-oxobutanoate + L-glutamate in the cytosol. Valine Transaminase (EC 2.6.1.42, 2.6.1.6), encoded by 1151186.3.1452_18.peg. KEGG R01214; MetaNetX MNXR96230.